EMBL GEMs Cellulosimicrobium cellulans PSBB019: Central Metabolism
Organism: Cellulosimicrobium cellulans PSBB019
4 reactions and 5 genes.
The model file names no subsystems; reactions are grouped by the subsystem or pathway that their identifiers have in BiGG, VMH, KEGG or MetaCyc, so a group may be only a fragment of its pathway.

1. Gamma-hydroxybutyrate dehydrogenase (NADPH), EC 1.1.1.-, 1.1.1.
   H+ + NADPH + Succinic semialdehyde ⇌ Gamma-hydroxybutyrate + NADP+  (cytosol)
   Genes: WP_087470924.1

2. Isobutyryl-CoA mutase, EC 5.4.99.13
   Butanoyl-CoA ⇌ Isobutyryl-CoA  (cytosol)

3. Inositol 2-dehydrogenase, EC 1.1.1.18
   Myo-Inositol + NAD+ → H+ + NADH + 2-Inosose  (cytosol)
   Genes: WP_087469456.1 or WP_087469601.1 or WP_087472778.1

4. Pyruvate,phosphate dikinase., EC 2.7.9.1
   ATP + Phosphate + Pyruvate → AMP + H+ + Phosphoenolpyruvate + Diphosphate  (cytosol)
   Genes: WP_087470806.1

Genes: WP_087470924.1, WP_087469456.1, WP_087469601.1, WP_087472778.1, WP_087470806.1